Organism: Homo sapiens

Associated metabolites
PA(22:6(4Z,7Z,10Z,13Z,16Z,19Z)/18:1(9Z)-O(12,13)); PA(22:6(4Z,7Z,10Z,13Z,16Z,19Z)/18:2(10E,12Z)+=O(9)); PA(22:6(4Z,7Z,10Z,13Z,16Z,19Z)/18:2(9Z,11E)+=O(13)); PA(22:6(4Z,7Z,10Z,13Z,16Z,19Z)/18:2(9Z,12Z)); PA(22:6(4Z,7Z,10Z,13Z,16Z,19Z)/18:3(10,12,15)-OH(9)); PA(22:6(4Z,7Z,10Z,13Z,16Z,19Z)/18:3(6Z,9Z,12Z)); PA(22:6(4Z,7Z,10Z,13Z,16Z,19Z)/18:3(9,11,15)-OH(13)); PA(22:6(4Z,7Z,10Z,13Z,16Z,19Z)/18:3(9Z,12Z,15Z)); PA(22:6(4Z,7Z,10Z,13Z,16Z,19Z)/18:4(6Z,9Z,12Z,15Z)); PA(22:6(4Z,7Z,10Z,13Z,16Z,19Z)/20:0); PA(22:6(4Z,7Z,10Z,13Z,16Z,19Z)/20:1(11Z)); PA(22:6(4Z,7Z,10Z,13Z,16Z,19Z)/20:2(11Z,14Z)); PA(22:6(4Z,7Z,10Z,13Z,16Z,19Z)/20:3(5Z,11Z,14Z)-O(8,9)); PA(22:6(4Z,7Z,10Z,13Z,16Z,19Z)/20:3(5Z,8Z,11Z)); PA(22:6(4Z,7Z,10Z,13Z,16Z,19Z)/20:3(5Z,8Z,11Z)-O(14R,15S)); PA(22:6(4Z,7Z,10Z,13Z,16Z,19Z)/20:3(5Z,8Z,14Z)-O(11S,12R)); PA(22:6(4Z,7Z,10Z,13Z,16Z,19Z)/20:3(6,8,11)-OH(5)); PA(22:6(4Z,7Z,10Z,13Z,16Z,19Z)/20:3(8Z,11Z,14Z)); PA(22:6(4Z,7Z,10Z,13Z,16Z,19Z)/20:3(8Z,11Z,14Z)-2OH(5,6)); PA(22:6(4Z,7Z,10Z,13Z,16Z,19Z)/20:3(8Z,11Z,14Z)-O(5,6)); PA(22:6(4Z,7Z,10Z,13Z,16Z,19Z)/20:4(5E,8Z,12Z,14Z)-OH(11R)); PA(22:6(4Z,7Z,10Z,13Z,16Z,19Z)/20:4(5Z,7E,11Z,14Z)-OH(9)); PA(22:6(4Z,7Z,10Z,13Z,16Z,19Z)/20:4(5Z,8Z,10E,14Z)-OH(12S)); PA(22:6(4Z,7Z,10Z,13Z,16Z,19Z)/20:4(5Z,8Z,11Z,13E)+=O(15)); PA(22:6(4Z,7Z,10Z,13Z,16Z,19Z)/20:4(5Z,8Z,11Z,13E)-OH(15S)); PA(22:6(4Z,7Z,10Z,13Z,16Z,19Z)/20:4(5Z,8Z,11Z,14Z)); PA(22:6(4Z,7Z,10Z,13Z,16Z,19Z)/20:4(5Z,8Z,11Z,14Z)-OH(16R)); PA(22:6(4Z,7Z,10Z,13Z,16Z,19Z)/20:4(5Z,8Z,11Z,14Z)-OH(17)); PA(22:6(4Z,7Z,10Z,13Z,16Z,19Z)/20:4(5Z,8Z,11Z,14Z)-OH(18R)); PA(22:6(4Z,7Z,10Z,13Z,16Z,19Z)/20:4(5Z,8Z,11Z,14Z)-OH(19S)); PA(22:6(4Z,7Z,10Z,13Z,16Z,19Z)/20:4(5Z,8Z,11Z,14Z)-OH(20)); PA(22:6(4Z,7Z,10Z,13Z,16Z,19Z)/20:4(6E,8Z,11Z,13E)-2OH(5S,15S)); PA(22:6(4Z,7Z,10Z,13Z,16Z,19Z)/20:4(6E,8Z,11Z,14Z)+=O(5)); PA(22:6(4Z,7Z,10Z,13Z,16Z,19Z)/20:4(6E,8Z,11Z,14Z)-OH(5S)); PA(22:6(4Z,7Z,10Z,13Z,16Z,19Z)/20:4(6Z,8E,10E,14Z)-2OH(5S,12R)); PA(22:6(4Z,7Z,10Z,13Z,16Z,19Z)/20:4(7E,9E,11Z,13E)-3OH(5S,6R,15S)); PA(22:6(4Z,7Z,10Z,13Z,16Z,19Z)/20:4(8Z,11Z,14Z,17Z)); PA(22:6(4Z,7Z,10Z,13Z,16Z,19Z)/20:4(8Z,11Z,14Z,17Z)-2OH(5S,6R)); PA(22:6(4Z,7Z,10Z,13Z,16Z,19Z)/20:5(5Z,8Z,10E,14Z,17Z)-OH(12)); PA(22:6(4Z,7Z,10Z,13Z,16Z,19Z)/20:5(5Z,8Z,11Z,14Z,16E)-OH(18)); PA(22:6(4Z,7Z,10Z,13Z,16Z,19Z)/20:5(5Z,8Z,11Z,14Z,16E)-OH(18R)); PA(22:6(4Z,7Z,10Z,13Z,16Z,19Z)/20:5(5Z,8Z,11Z,14Z,17Z)); PA(22:6(4Z,7Z,10Z,13Z,16Z,19Z)/20:5(6E,8Z,11Z,14Z,17Z)-OH(5)); PA(22:6(4Z,7Z,10Z,13Z,16Z,19Z)/20:5(7Z,9Z,11E,13E,17Z)-3OH(5,6,15)); PA(22:6(4Z,7Z,10Z,13Z,16Z,19Z)/22:0); PA(22:6(4Z,7Z,10Z,13Z,16Z,19Z)/22:1(13Z)); PA(22:6(4Z,7Z,10Z,13Z,16Z,19Z)/22:2(13Z,16Z)); PA(22:6(4Z,7Z,10Z,13Z,16Z,19Z)/22:4(7Z,10Z,13Z,16Z)); PA(22:6(4Z,7Z,10Z,13Z,16Z,19Z)/22:5(4Z,7Z,10Z,13Z,16Z)); PA(22:6(4Z,7Z,10Z,13Z,16Z,19Z)/22:5(4Z,7Z,10Z,13Z,19Z)-O(16,17)); PA(22:6(4Z,7Z,10Z,13Z,16Z,19Z)/22:5(7Z,10Z,13Z,16Z,19Z)); PA(22:6(4Z,7Z,10Z,13Z,16Z,19Z)/22:6(4Z,7Z,10Z,12E,16Z,19Z)-OH(14)); PA(22:6(4Z,7Z,10Z,13Z,16Z,19Z)/22:6(4Z,7Z,10Z,13E,15E,19Z)-OH(17)); PA(22:6(4Z,7Z,10Z,13Z,16Z,19Z)/22:6(4Z,7Z,10Z,13Z,16Z,19Z)); PA(22:6(4Z,7Z,10Z,13Z,16Z,19Z)/22:6(4Z,7Z,11E,13Z,15E,19Z)-2OH(10S,17)); PA(22:6(4Z,7Z,10Z,13Z,16Z,19Z)/22:6(4Z,8Z,10Z,13Z,16Z,19Z)-OH(7)); PA(22:6(4Z,7Z,10Z,13Z,16Z,19Z)/22:6(5Z,7Z,10Z,13Z,16Z,19Z)-OH(4)); PA(22:6(4Z,7Z,10Z,13Z,16Z,19Z)/22:6(5Z,8E,10Z,13Z,15E,19Z)-2OH(7S, 17S)); PA(22:6(4Z,7Z,10Z,13Z,16Z,19Z)/24:0); PA(22:6(4Z,7Z,10Z,13Z,16Z,19Z)/24:1(15Z)); PA(22:6(4Z,7Z,10Z,13Z,16Z,19Z)/5-iso PGF2VI); PA(22:6(4Z,7Z,10Z,13Z,16Z,19Z)/6 keto-PGF1alpha); PA(22:6(4Z,7Z,10Z,13Z,16Z,19Z)/LTE4); PA(22:6(4Z,7Z,10Z,13Z,16Z,19Z)/PGD1); PA(22:6(4Z,7Z,10Z,13Z,16Z,19Z)/PGD2); PA(22:6(4Z,7Z,10Z,13Z,16Z,19Z)/PGE1); PA(22:6(4Z,7Z,10Z,13Z,16Z,19Z)/PGE2); PA(22:6(4Z,7Z,10Z,13Z,16Z,19Z)/PGF1alpha); PA(22:6(4Z,7Z,10Z,13Z,16Z,19Z)/PGF2alpha); PA(22:6(4Z,7Z,10Z,13Z,16Z,19Z)/PGJ2); PA(22:6(4Z,7Z,10Z,13Z,16Z,19Z)/TXB2); PA(22:6(4Z,7Z,11E,13Z,15E,19Z)-2OH(10S,17)/10:0); PA(22:6(4Z,7Z,11E,13Z,15E,19Z)-2OH(10S,17)/12:0); PA(22:6(4Z,7Z,11E,13Z,15E,19Z)-2OH(10S,17)/13:0); PA(22:6(4Z,7Z,11E,13Z,15E,19Z)-2OH(10S,17)/14:0); PA(22:6(4Z,7Z,11E,13Z,15E,19Z)-2OH(10S,17)/14:1(9Z)); PA(22:6(4Z,7Z,11E,13Z,15E,19Z)-2OH(10S,17)/15:0); PA(22:6(4Z,7Z,11E,13Z,15E,19Z)-2OH(10S,17)/16:0); PA(22:6(4Z,7Z,11E,13Z,15E,19Z)-2OH(10S,17)/16:1(9Z)); PA(22:6(4Z,7Z,11E,13Z,15E,19Z)-2OH(10S,17)/17:0); PA(22:6(4Z,7Z,11E,13Z,15E,19Z)-2OH(10S,17)/18:0); PA(22:6(4Z,7Z,11E,13Z,15E,19Z)-2OH(10S,17)/18:1(11Z)); PA(22:6(4Z,7Z,11E,13Z,15E,19Z)-2OH(10S,17)/18:1(9Z)); PA(22:6(4Z,7Z,11E,13Z,15E,19Z)-2OH(10S,17)/18:2(9Z,11Z)); PA(22:6(4Z,7Z,11E,13Z,15E,19Z)-2OH(10S,17)/18:2(9Z,12Z)); PA(22:6(4Z,7Z,11E,13Z,15E,19Z)-2OH(10S,17)/18:3(6Z,9Z,12Z)); PA(22:6(4Z,7Z,11E,13Z,15E,19Z)-2OH(10S,17)/18:3(9Z,12Z,15Z)); PA(22:6(4Z,7Z,11E,13Z,15E,19Z)-2OH(10S,17)/18:4(6Z,9Z,12Z,15Z)); PA(22:6(4Z,7Z,11E,13Z,15E,19Z)-2OH(10S,17)/19:0); PA(22:6(4Z,7Z,11E,13Z,15E,19Z)-2OH(10S,17)/19:2(10Z,13Z)); PA(22:6(4Z,7Z,11E,13Z,15E,19Z)-2OH(10S,17)/20:0); PA(22:6(4Z,7Z,11E,13Z,15E,19Z)-2OH(10S,17)/20:1(11Z)); PA(22:6(4Z,7Z,11E,13Z,15E,19Z)-2OH(10S,17)/20:2(11Z,14Z)); PA(22:6(4Z,7Z,11E,13Z,15E,19Z)-2OH(10S,17)/20:3(5Z,8Z,11Z)); PA(22:6(4Z,7Z,11E,13Z,15E,19Z)-2OH(10S,17)/20:3(8Z,11Z,14Z)); PA(22:6(4Z,7Z,11E,13Z,15E,19Z)-2OH(10S,17)/20:4(5Z,8Z,11Z,14Z)); PA(22:6(4Z,7Z,11E,13Z,15E,19Z)-2OH(10S,17)/20:4(8Z,11Z,14Z,17Z)); PA(22:6(4Z,7Z,11E,13Z,15E,19Z)-2OH(10S,17)/20:5(5Z,8Z,11Z,14Z,17Z)); PA(22:6(4Z,7Z,11E,13Z,15E,19Z)-2OH(10S,17)/21:0); PA(22:6(4Z,7Z,11E,13Z,15E,19Z)-2OH(10S,17)/22:0); PA(22:6(4Z,7Z,11E,13Z,15E,19Z)-2OH(10S,17)/22:1(13Z)); PA(22:6(4Z,7Z,11E,13Z,15E,19Z)-2OH(10S,17)/22:2(13Z,16Z)); PA(22:6(4Z,7Z,11E,13Z,15E,19Z)-2OH(10S,17)/22:4(7Z,10Z,13Z,16Z)); PA(22:6(4Z,7Z,11E,13Z,15E,19Z)-2OH(10S,17)/22:5(4Z,7Z,10Z,13Z,16Z)); PA(22:6(4Z,7Z,11E,13Z,15E,19Z)-2OH(10S,17)/22:5(7Z,10Z,13Z,16Z,19Z)); PA(22:6(4Z,7Z,11E,13Z,15E,19Z)-2OH(10S,17)/22:6(4Z,7Z,10Z,13Z,16Z,19Z)); PA(22:6(4Z,7Z,11E,13Z,15E,19Z)-2OH(10S,17)/24:0); PA(22:6(4Z,7Z,11E,13Z,15E,19Z)-2OH(10S,17)/24:1(15Z)); PA(22:6(4Z,7Z,11E,13Z,15E,19Z)-2OH(10S,17)/2:0); PA(22:6(4Z,7Z,11E,13Z,15E,19Z)-2OH(10S,17)/8:0); PA(22:6(4Z,7Z,11E,13Z,15E,19Z)-2OH(10S,17)/a-13:0); PA(22:6(4Z,7Z,11E,13Z,15E,19Z)-2OH(10S,17)/a-15:0); PA(22:6(4Z,7Z,11E,13Z,15E,19Z)-2OH(10S,17)/a-17:0); PA(22:6(4Z,7Z,11E,13Z,15E,19Z)-2OH(10S,17)/a-21:0); PA(22:6(4Z,7Z,11E,13Z,15E,19Z)-2OH(10S,17)/a-25:0); PA(22:6(4Z,7Z,11E,13Z,15E,19Z)-2OH(10S,17)/i-12:0); PA(22:6(4Z,7Z,11E,13Z,15E,19Z)-2OH(10S,17)/i-13:0); PA(22:6(4Z,7Z,11E,13Z,15E,19Z)-2OH(10S,17)/i-14:0); PA(22:6(4Z,7Z,11E,13Z,15E,19Z)-2OH(10S,17)/i-15:0); PA(22:6(4Z,7Z,11E,13Z,15E,19Z)-2OH(10S,17)/i-16:0); PA(22:6(4Z,7Z,11E,13Z,15E,19Z)-2OH(10S,17)/i-17:0); PA(22:6(4Z,7Z,11E,13Z,15E,19Z)-2OH(10S,17)/i-18:0); PA(22:6(4Z,7Z,11E,13Z,15E,19Z)-2OH(10S,17)/i-19:0); PA(22:6(4Z,7Z,11E,13Z,15E,19Z)-2OH(10S,17)/i-20:0); PA(22:6(4Z,7Z,11E,13Z,15E,19Z)-2OH(10S,17)/i-21:0); PA(22:6(4Z,7Z,11E,13Z,15E,19Z)-2OH(10S,17)/i-22:0); PA(22:6(4Z,7Z,11E,13Z,15E,19Z)-2OH(10S,17)/i-24:0); PA(22:6(4Z,7Z,11E,13Z,15E,19Z)-2OH(10S,17)/P-16:0); PA(22:6(4Z,8Z,10Z,13Z,16Z,19Z)-OH(7)/10:0); PA(22:6(4Z,8Z,10Z,13Z,16Z,19Z)-OH(7)/12:0); PA(22:6(4Z,8Z,10Z,13Z,16Z,19Z)-OH(7)/13:0); PA(22:6(4Z,8Z,10Z,13Z,16Z,19Z)-OH(7)/14:0); PA(22:6(4Z,8Z,10Z,13Z,16Z,19Z)-OH(7)/14:1(9Z)); PA(22:6(4Z,8Z,10Z,13Z,16Z,19Z)-OH(7)/15:0); PA(22:6(4Z,8Z,10Z,13Z,16Z,19Z)-OH(7)/16:0); PA(22:6(4Z,8Z,10Z,13Z,16Z,19Z)-OH(7)/16:1(9Z)); PA(22:6(4Z,8Z,10Z,13Z,16Z,19Z)-OH(7)/17:0); PA(22:6(4Z,8Z,10Z,13Z,16Z,19Z)-OH(7)/18:0); PA(22:6(4Z,8Z,10Z,13Z,16Z,19Z)-OH(7)/18:1(11Z)); PA(22:6(4Z,8Z,10Z,13Z,16Z,19Z)-OH(7)/18:1(9Z)); PA(22:6(4Z,8Z,10Z,13Z,16Z,19Z)-OH(7)/18:2(9Z,11Z)); PA(22:6(4Z,8Z,10Z,13Z,16Z,19Z)-OH(7)/18:2(9Z,12Z)); PA(22:6(4Z,8Z,10Z,13Z,16Z,19Z)-OH(7)/18:3(6Z,9Z,12Z)); PA(22:6(4Z,8Z,10Z,13Z,16Z,19Z)-OH(7)/18:3(9Z,12Z,15Z)); PA(22:6(4Z,8Z,10Z,13Z,16Z,19Z)-OH(7)/18:4(6Z,9Z,12Z,15Z)); PA(22:6(4Z,8Z,10Z,13Z,16Z,19Z)-OH(7)/19:0); PA(22:6(4Z,8Z,10Z,13Z,16Z,19Z)-OH(7)/19:2(10Z,13Z)); PA(22:6(4Z,8Z,10Z,13Z,16Z,19Z)-OH(7)/20:0); PA(22:6(4Z,8Z,10Z,13Z,16Z,19Z)-OH(7)/20:1(11Z)); PA(22:6(4Z,8Z,10Z,13Z,16Z,19Z)-OH(7)/20:2(11Z,14Z)); PA(22:6(4Z,8Z,10Z,13Z,16Z,19Z)-OH(7)/20:3(5Z,8Z,11Z)); PA(22:6(4Z,8Z,10Z,13Z,16Z,19Z)-OH(7)/20:3(8Z,11Z,14Z)); PA(22:6(4Z,8Z,10Z,13Z,16Z,19Z)-OH(7)/20:4(5Z,8Z,11Z,14Z)); PA(22:6(4Z,8Z,10Z,13Z,16Z,19Z)-OH(7)/20:4(8Z,11Z,14Z,17Z)); PA(22:6(4Z,8Z,10Z,13Z,16Z,19Z)-OH(7)/20:5(5Z,8Z,11Z,14Z,17Z)); PA(22:6(4Z,8Z,10Z,13Z,16Z,19Z)-OH(7)/21:0); PA(22:6(4Z,8Z,10Z,13Z,16Z,19Z)-OH(7)/22:0); PA(22:6(4Z,8Z,10Z,13Z,16Z,19Z)-OH(7)/22:1(13Z)); PA(22:6(4Z,8Z,10Z,13Z,16Z,19Z)-OH(7)/22:2(13Z,16Z)); PA(22:6(4Z,8Z,10Z,13Z,16Z,19Z)-OH(7)/22:4(7Z,10Z,13Z,16Z)); PA(22:6(4Z,8Z,10Z,13Z,16Z,19Z)-OH(7)/22:5(4Z,7Z,10Z,13Z,16Z)); PA(22:6(4Z,8Z,10Z,13Z,16Z,19Z)-OH(7)/22:5(7Z,10Z,13Z,16Z,19Z)); PA(22:6(4Z,8Z,10Z,13Z,16Z,19Z)-OH(7)/22:6(4Z,7Z,10Z,13Z,16Z,19Z)); PA(22:6(4Z,8Z,10Z,13Z,16Z,19Z)-OH(7)/24:0); PA(22:6(4Z,8Z,10Z,13Z,16Z,19Z)-OH(7)/24:1(15Z)); PA(22:6(4Z,8Z,10Z,13Z,16Z,19Z)-OH(7)/2:0); PA(22:6(4Z,8Z,10Z,13Z,16Z,19Z)-OH(7)/8:0); PA(22:6(4Z,8Z,10Z,13Z,16Z,19Z)-OH(7)/a-13:0); PA(22:6(4Z,8Z,10Z,13Z,16Z,19Z)-OH(7)/a-15:0); PA(22:6(4Z,8Z,10Z,13Z,16Z,19Z)-OH(7)/a-17:0); PA(22:6(4Z,8Z,10Z,13Z,16Z,19Z)-OH(7)/a-21:0); PA(22:6(4Z,8Z,10Z,13Z,16Z,19Z)-OH(7)/a-25:0); PA(22:6(4Z,8Z,10Z,13Z,16Z,19Z)-OH(7)/i-12:0); PA(22:6(4Z,8Z,10Z,13Z,16Z,19Z)-OH(7)/i-13:0); PA(22:6(4Z,8Z,10Z,13Z,16Z,19Z)-OH(7)/i-14:0); PA(22:6(4Z,8Z,10Z,13Z,16Z,19Z)-OH(7)/i-15:0); PA(22:6(4Z,8Z,10Z,13Z,16Z,19Z)-OH(7)/i-16:0); PA(22:6(4Z,8Z,10Z,13Z,16Z,19Z)-OH(7)/i-17:0); PA(22:6(4Z,8Z,10Z,13Z,16Z,19Z)-OH(7)/i-18:0); PA(22:6(4Z,8Z,10Z,13Z,16Z,19Z)-OH(7)/i-19:0); PA(22:6(4Z,8Z,10Z,13Z,16Z,19Z)-OH(7)/i-20:0); PA(22:6(4Z,8Z,10Z,13Z,16Z,19Z)-OH(7)/i-21:0); PA(22:6(4Z,8Z,10Z,13Z,16Z,19Z)-OH(7)/i-22:0); PA(22:6(4Z,8Z,10Z,13Z,16Z,19Z)-OH(7)/i-24:0); PA(22:6(4Z,8Z,10Z,13Z,16Z,19Z)-OH(7)/P-16:0); PA(22:6(5Z,7Z,10Z,13Z,16Z,19Z)-OH(4)/10:0); PA(22:6(5Z,7Z,10Z,13Z,16Z,19Z)-OH(4)/12:0); PA(22:6(5Z,7Z,10Z,13Z,16Z,19Z)-OH(4)/13:0); PA(22:6(5Z,7Z,10Z,13Z,16Z,19Z)-OH(4)/14:0); PA(22:6(5Z,7Z,10Z,13Z,16Z,19Z)-OH(4)/14:1(9Z)); PA(22:6(5Z,7Z,10Z,13Z,16Z,19Z)-OH(4)/15:0); PA(22:6(5Z,7Z,10Z,13Z,16Z,19Z)-OH(4)/16:0); PA(22:6(5Z,7Z,10Z,13Z,16Z,19Z)-OH(4)/16:1(9Z)); PA(22:6(5Z,7Z,10Z,13Z,16Z,19Z)-OH(4)/17:0); PA(22:6(5Z,7Z,10Z,13Z,16Z,19Z)-OH(4)/18:0); PA(22:6(5Z,7Z,10Z,13Z,16Z,19Z)-OH(4)/18:1(11Z)); PA(22:6(5Z,7Z,10Z,13Z,16Z,19Z)-OH(4)/18:1(9Z)); PA(22:6(5Z,7Z,10Z,13Z,16Z,19Z)-OH(4)/18:2(9Z,11Z)); PA(22:6(5Z,7Z,10Z,13Z,16Z,19Z)-OH(4)/18:2(9Z,12Z)); PA(22:6(5Z,7Z,10Z,13Z,16Z,19Z)-OH(4)/18:3(6Z,9Z,12Z)); PA(22:6(5Z,7Z,10Z,13Z,16Z,19Z)-OH(4)/18:3(9Z,12Z,15Z)); PA(22:6(5Z,7Z,10Z,13Z,16Z,19Z)-OH(4)/18:4(6Z,9Z,12Z,15Z)); PA(22:6(5Z,7Z,10Z,13Z,16Z,19Z)-OH(4)/19:0); PA(22:6(5Z,7Z,10Z,13Z,16Z,19Z)-OH(4)/19:2(10Z,13Z)); PA(22:6(5Z,7Z,10Z,13Z,16Z,19Z)-OH(4)/20:0); PA(22:6(5Z,7Z,10Z,13Z,16Z,19Z)-OH(4)/20:1(11Z)); PA(22:6(5Z,7Z,10Z,13Z,16Z,19Z)-OH(4)/20:2(11Z,14Z)); PA(22:6(5Z,7Z,10Z,13Z,16Z,19Z)-OH(4)/20:3(5Z,8Z,11Z)); PA(22:6(5Z,7Z,10Z,13Z,16Z,19Z)-OH(4)/20:3(8Z,11Z,14Z)); PA(22:6(5Z,7Z,10Z,13Z,16Z,19Z)-OH(4)/20:4(5Z,8Z,11Z,14Z)); PA(22:6(5Z,7Z,10Z,13Z,16Z,19Z)-OH(4)/20:4(8Z,11Z,14Z,17Z)); PA(22:6(5Z,7Z,10Z,13Z,16Z,19Z)-OH(4)/20:5(5Z,8Z,11Z,14Z,17Z)); PA(22:6(5Z,7Z,10Z,13Z,16Z,19Z)-OH(4)/21:0); PA(22:6(5Z,7Z,10Z,13Z,16Z,19Z)-OH(4)/22:0); PA(22:6(5Z,7Z,10Z,13Z,16Z,19Z)-OH(4)/22:1(13Z)); PA(22:6(5Z,7Z,10Z,13Z,16Z,19Z)-OH(4)/22:2(13Z,16Z)); PA(22:6(5Z,7Z,10Z,13Z,16Z,19Z)-OH(4)/22:4(7Z,10Z,13Z,16Z)); PA(22:6(5Z,7Z,10Z,13Z,16Z,19Z)-OH(4)/22:5(4Z,7Z,10Z,13Z,16Z)); PA(22:6(5Z,7Z,10Z,13Z,16Z,19Z)-OH(4)/22:5(7Z,10Z,13Z,16Z,19Z)); PA(22:6(5Z,7Z,10Z,13Z,16Z,19Z)-OH(4)/22:6(4Z,7Z,10Z,13Z,16Z,19Z)); PA(22:6(5Z,7Z,10Z,13Z,16Z,19Z)-OH(4)/24:0); PA(22:6(5Z,7Z,10Z,13Z,16Z,19Z)-OH(4)/24:1(15Z)); PA(22:6(5Z,7Z,10Z,13Z,16Z,19Z)-OH(4)/8:0); PA(22:6(5Z,7Z,10Z,13Z,16Z,19Z)-OH(4)/a-13:0); PA(22:6(5Z,7Z,10Z,13Z,16Z,19Z)-OH(4)/a-15:0); PA(22:6(5Z,7Z,10Z,13Z,16Z,19Z)-OH(4)/a-17:0); PA(22:6(5Z,7Z,10Z,13Z,16Z,19Z)-OH(4)/a-21:0); PA(22:6(5Z,7Z,10Z,13Z,16Z,19Z)-OH(4)/a-25:0); PA(22:6(5Z,7Z,10Z,13Z,16Z,19Z)-OH(4)/i-12:0); PA(22:6(5Z,7Z,10Z,13Z,16Z,19Z)-OH(4)/i-13:0); PA(22:6(5Z,7Z,10Z,13Z,16Z,19Z)-OH(4)/i-14:0); PA(22:6(5Z,7Z,10Z,13Z,16Z,19Z)-OH(4)/i-15:0); PA(22:6(5Z,7Z,10Z,13Z,16Z,19Z)-OH(4)/i-16:0); PA(22:6(5Z,7Z,10Z,13Z,16Z,19Z)-OH(4)/i-17:0); PA(22:6(5Z,7Z,10Z,13Z,16Z,19Z)-OH(4)/i-18:0); PA(22:6(5Z,7Z,10Z,13Z,16Z,19Z)-OH(4)/i-19:0); PA(22:6(5Z,7Z,10Z,13Z,16Z,19Z)-OH(4)/i-20:0); PA(22:6(5Z,7Z,10Z,13Z,16Z,19Z)-OH(4)/i-21:0); PA(22:6(5Z,7Z,10Z,13Z,16Z,19Z)-OH(4)/i-22:0); PA(22:6(5Z,7Z,10Z,13Z,16Z,19Z)-OH(4)/i-24:0); PA(22:6(5Z,7Z,10Z,13Z,16Z,19Z)-OH(4)/P-16:0); PA(22:6(5Z,8E,10Z,13Z,15E,19Z)-2OH(7S, 17S)/10:0); PA(22:6(5Z,8E,10Z,13Z,15E,19Z)-2OH(7S, 17S)/12:0); PA(22:6(5Z,8E,10Z,13Z,15E,19Z)-2OH(7S, 17S)/13:0); PA(22:6(5Z,8E,10Z,13Z,15E,19Z)-2OH(7S, 17S)/14:0); PA(22:6(5Z,8E,10Z,13Z,15E,19Z)-2OH(7S, 17S)/14:1(9Z)); PA(22:6(5Z,8E,10Z,13Z,15E,19Z)-2OH(7S, 17S)/15:0); PA(22:6(5Z,8E,10Z,13Z,15E,19Z)-2OH(7S, 17S)/16:0); PA(22:6(5Z,8E,10Z,13Z,15E,19Z)-2OH(7S, 17S)/16:1(9Z)); PA(22:6(5Z,8E,10Z,13Z,15E,19Z)-2OH(7S, 17S)/17:0); PA(22:6(5Z,8E,10Z,13Z,15E,19Z)-2OH(7S, 17S)/18:0); PA(22:6(5Z,8E,10Z,13Z,15E,19Z)-2OH(7S, 17S)/18:1(11Z)); PA(22:6(5Z,8E,10Z,13Z,15E,19Z)-2OH(7S, 17S)/18:1(9Z)); PA(22:6(5Z,8E,10Z,13Z,15E,19Z)-2OH(7S, 17S)/18:2(9Z,11Z)); PA(22:6(5Z,8E,10Z,13Z,15E,19Z)-2OH(7S, 17S)/18:2(9Z,12Z)); PA(22:6(5Z,8E,10Z,13Z,15E,19Z)-2OH(7S, 17S)/18:3(6Z,9Z,12Z)); PA(22:6(5Z,8E,10Z,13Z,15E,19Z)-2OH(7S, 17S)/18:3(9Z,12Z,15Z)); PA(22:6(5Z,8E,10Z,13Z,15E,19Z)-2OH(7S, 17S)/18:4(6Z,9Z,12Z,15Z)); PA(22:6(5Z,8E,10Z,13Z,15E,19Z)-2OH(7S, 17S)/19:0); PA(22:6(5Z,8E,10Z,13Z,15E,19Z)-2OH(7S, 17S)/19:2(10Z,13Z)); PA(22:6(5Z,8E,10Z,13Z,15E,19Z)-2OH(7S, 17S)/20:0); PA(22:6(5Z,8E,10Z,13Z,15E,19Z)-2OH(7S, 17S)/20:1(11Z)); PA(22:6(5Z,8E,10Z,13Z,15E,19Z)-2OH(7S, 17S)/20:2(11Z,14Z)); PA(22:6(5Z,8E,10Z,13Z,15E,19Z)-2OH(7S, 17S)/20:3(5Z,8Z,11Z)); PA(22:6(5Z,8E,10Z,13Z,15E,19Z)-2OH(7S, 17S)/20:3(8Z,11Z,14Z)); PA(22:6(5Z,8E,10Z,13Z,15E,19Z)-2OH(7S, 17S)/20:4(5Z,8Z,11Z,14Z)); PA(22:6(5Z,8E,10Z,13Z,15E,19Z)-2OH(7S, 17S)/20:4(8Z,11Z,14Z,17Z)); PA(22:6(5Z,8E,10Z,13Z,15E,19Z)-2OH(7S, 17S)/20:5(5Z,8Z,11Z,14Z,17Z)); PA(22:6(5Z,8E,10Z,13Z,15E,19Z)-2OH(7S, 17S)/21:0); PA(22:6(5Z,8E,10Z,13Z,15E,19Z)-2OH(7S, 17S)/22:0); PA(22:6(5Z,8E,10Z,13Z,15E,19Z)-2OH(7S, 17S)/22:1(13Z)); PA(22:6(5Z,8E,10Z,13Z,15E,19Z)-2OH(7S, 17S)/22:2(13Z,16Z)); PA(22:6(5Z,8E,10Z,13Z,15E,19Z)-2OH(7S, 17S)/22:4(7Z,10Z,13Z,16Z)); PA(22:6(5Z,8E,10Z,13Z,15E,19Z)-2OH(7S, 17S)/22:5(4Z,7Z,10Z,13Z,16Z)); PA(22:6(5Z,8E,10Z,13Z,15E,19Z)-2OH(7S, 17S)/22:5(7Z,10Z,13Z,16Z,19Z)); PA(22:6(5Z,8E,10Z,13Z,15E,19Z)-2OH(7S, 17S)/22:6(4Z,7Z,10Z,13Z,16Z,19Z)); PA(22:6(5Z,8E,10Z,13Z,15E,19Z)-2OH(7S, 17S)/24:0); PA(22:6(5Z,8E,10Z,13Z,15E,19Z)-2OH(7S, 17S)/24:1(15Z)); PA(22:6(5Z,8E,10Z,13Z,15E,19Z)-2OH(7S, 17S)/2:0); PA(22:6(5Z,8E,10Z,13Z,15E,19Z)-2OH(7S, 17S)/8:0); PA(22:6(5Z,8E,10Z,13Z,15E,19Z)-2OH(7S, 17S)/a-13:0); PA(22:6(5Z,8E,10Z,13Z,15E,19Z)-2OH(7S, 17S)/a-15:0); PA(22:6(5Z,8E,10Z,13Z,15E,19Z)-2OH(7S, 17S)/a-17:0); PA(22:6(5Z,8E,10Z,13Z,15E,19Z)-2OH(7S, 17S)/a-21:0); PA(22:6(5Z,8E,10Z,13Z,15E,19Z)-2OH(7S, 17S)/a-25:0); PA(22:6(5Z,8E,10Z,13Z,15E,19Z)-2OH(7S, 17S)/i-12:0); PA(22:6(5Z,8E,10Z,13Z,15E,19Z)-2OH(7S, 17S)/i-13:0); PA(22:6(5Z,8E,10Z,13Z,15E,19Z)-2OH(7S, 17S)/i-14:0); PA(22:6(5Z,8E,10Z,13Z,15E,19Z)-2OH(7S, 17S)/i-15:0); PA(22:6(5Z,8E,10Z,13Z,15E,19Z)-2OH(7S, 17S)/i-16:0); PA(22:6(5Z,8E,10Z,13Z,15E,19Z)-2OH(7S, 17S)/i-17:0); PA(22:6(5Z,8E,10Z,13Z,15E,19Z)-2OH(7S, 17S)/i-18:0); PA(22:6(5Z,8E,10Z,13Z,15E,19Z)-2OH(7S, 17S)/i-19:0); PA(22:6(5Z,8E,10Z,13Z,15E,19Z)-2OH(7S, 17S)/i-20:0); PA(22:6(5Z,8E,10Z,13Z,15E,19Z)-2OH(7S, 17S)/i-21:0); PA(22:6(5Z,8E,10Z,13Z,15E,19Z)-2OH(7S, 17S)/i-22:0); PA(22:6(5Z,8E,10Z,13Z,15E,19Z)-2OH(7S, 17S)/i-24:0); PA(22:6(5Z,8E,10Z,13Z,15E,19Z)-2OH(7S, 17S)/P-16:0); PA(24:0/14:0); PA(24:0/14:1(9Z)); PA(24:0/15:0); PA(24:0/16:0); PA(24:0/16:1(9Z)); PA(24:0/18:0); PA(24:0/18:1(11Z)); PA(24:0/18:1(12Z)-2OH(9,10)); PA(24:0/18:1(12Z)-O(9S,10R)); PA(24:0/18:1(9Z)); PA(24:0/18:1(9Z)-O(12,13)); PA(24:0/18:2(10E,12Z)+=O(9)); PA(24:0/18:2(9Z,11E)+=O(13)); PA(24:0/18:2(9Z,12Z)); PA(24:0/18:3(10,12,15)-OH(9)); PA(24:0/18:3(6Z,9Z,12Z)); PA(24:0/18:3(9,11,15)-OH(13)); PA(24:0/18:3(9Z,12Z,15Z)); PA(24:0/18:4(6Z,9Z,12Z,15Z)); PA(24:0/20:0); PA(24:0/20:1(11Z)); PA(24:0/20:2(11Z,14Z)); PA(24:0/20:3(5Z,11Z,14Z)-O(8,9)); PA(24:0/20:3(5Z,8Z,11Z)); PA(24:0/20:3(5Z,8Z,11Z)-O(14R,15S)); PA(24:0/20:3(5Z,8Z,14Z)-O(11S,12R)); PA(24:0/20:3(6,8,11)-OH(5)); PA(24:0/20:3(8Z,11Z,14Z)); PA(24:0/20:3(8Z,11Z,14Z)-2OH(5,6)); PA(24:0/20:3(8Z,11Z,14Z)-O(5,6)); PA(24:0/20:4(5E,8Z,12Z,14Z)-OH(11R)); PA(24:0/20:4(5Z,7E,11Z,14Z)-OH(9)); PA(24:0/20:4(5Z,8Z,10E,14Z)-OH(12S)); PA(24:0/20:4(5Z,8Z,11Z,13E)+=O(15)); PA(24:0/20:4(5Z,8Z,11Z,13E)-OH(15S)); PA(24:0/20:4(5Z,8Z,11Z,14Z)); PA(24:0/20:4(5Z,8Z,11Z,14Z)-OH(16R)); PA(24:0/20:4(5Z,8Z,11Z,14Z)-OH(17)); PA(24:0/20:4(5Z,8Z,11Z,14Z)-OH(18R)); PA(24:0/20:4(5Z,8Z,11Z,14Z)-OH(19S)); PA(24:0/20:4(5Z,8Z,11Z,14Z)-OH(20)); PA(24:0/20:4(6E,8Z,11Z,13E)-2OH(5S,15S)); PA(24:0/20:4(6E,8Z,11Z,14Z)+=O(5)); PA(24:0/20:4(6E,8Z,11Z,14Z)-OH(5S)); PA(24:0/20:4(6Z,8E,10E,14Z)-2OH(5S,12R)); PA(24:0/20:4(7E,9E,11Z,13E)-3OH(5S,6R,15S)); PA(24:0/20:4(8Z,11Z,14Z,17Z)); PA(24:0/20:4(8Z,11Z,14Z,17Z)-2OH(5S,6R)); PA(24:0/20:5(5Z,8Z,10E,14Z,17Z)-OH(12)); PA(24:0/20:5(5Z,8Z,11Z,14Z,16E)-OH(18)); PA(24:0/20:5(5Z,8Z,11Z,14Z,16E)-OH(18R)); PA(24:0/20:5(5Z,8Z,11Z,14Z,17Z)); PA(24:0/20:5(6E,8Z,11Z,14Z,17Z)-OH(5)); PA(24:0/20:5(7Z,9Z,11E,13E,17Z)-3OH(5,6,15)); PA(24:0/22:0); PA(24:0/22:1(13Z)); PA(24:0/22:2(13Z,16Z)); PA(24:0/22:4(7Z,10Z,13Z,16Z)); PA(24:0/22:5(4Z,7Z,10Z,13Z,16Z)); PA(24:0/22:5(4Z,7Z,10Z,13Z,19Z)-O(16,17)); PA(24:0/22:5(7Z,10Z,13Z,16Z,19Z)); PA(24:0/22:6(4Z,7Z,10Z,12E,16Z,19Z)-OH(14)); PA(24:0/22:6(4Z,7Z,10Z,13E,15E,19Z)-OH(17)); PA(24:0/22:6(4Z,7Z,10Z,13Z,16Z,19Z)); PA(24:0/22:6(4Z,7Z,11E,13Z,15E,19Z)-2OH(10S,17)); PA(24:0/22:6(4Z,8Z,10Z,13Z,16Z,19Z)-OH(7)); PA(24:0/22:6(5Z,7Z,10Z,13Z,16Z,19Z)-OH(4)); PA(24:0/22:6(5Z,8E,10Z,13Z,15E,19Z)-2OH(7S, 17S)); PA(24:0/24:0); PA(24:0/24:1(15Z)); PA(24:0/5-iso PGF2VI); PA(24:0/6 keto-PGF1alpha); PA(24:0/LTE4); PA(24:0/PGD1); PA(24:0/PGD2); PA(24:0/PGE1); PA(24:0/PGE2); PA(24:0/PGF1alpha); PA(24:0/PGF2alpha); PA(24:0/PGJ2); PA(24:0/TXB2); PA(24:1(15Z)/14:0); PA(24:1(15Z)/14:1(9Z)); PA(24:1(15Z)/15:0); PA(24:1(15Z)/16:0); PA(24:1(15Z)/16:1(9Z)); PA(24:1(15Z)/18:0); PA(24:1(15Z)/18:1(11Z)); PA(24:1(15Z)/18:1(12Z)-2OH(9,10)); PA(24:1(15Z)/18:1(12Z)-O(9S,10R)); PA(24:1(15Z)/18:1(9Z)); PA(24:1(15Z)/18:1(9Z)-O(12,13)); PA(24:1(15Z)/18:2(10E,12Z)+=O(9)); PA(24:1(15Z)/18:2(9Z,11E)+=O(13)); PA(24:1(15Z)/18:2(9Z,12Z)); PA(24:1(15Z)/18:3(10,12,15)-OH(9)); PA(24:1(15Z)/18:3(6Z,9Z,12Z)); PA(24:1(15Z)/18:3(9,11,15)-OH(13)); PA(24:1(15Z)/18:3(9Z,12Z,15Z)); PA(24:1(15Z)/18:4(6Z,9Z,12Z,15Z)); PA(24:1(15Z)/20:0); PA(24:1(15Z)/20:1(11Z)); PA(24:1(15Z)/20:2(11Z,14Z)); PA(24:1(15Z)/20:3(5Z,11Z,14Z)-O(8,9)); PA(24:1(15Z)/20:3(5Z,8Z,11Z)); PA(24:1(15Z)/20:3(5Z,8Z,11Z)-O(14R,15S)); PA(24:1(15Z)/20:3(5Z,8Z,14Z)-O(11S,12R)); PA(24:1(15Z)/20:3(6,8,11)-OH(5)); PA(24:1(15Z)/20:3(8Z,11Z,14Z)); PA(24:1(15Z)/20:3(8Z,11Z,14Z)-2OH(5,6)); PA(24:1(15Z)/20:3(8Z,11Z,14Z)-O(5,6)); PA(24:1(15Z)/20:4(5E,8Z,12Z,14Z)-OH(11R)); PA(24:1(15Z)/20:4(5Z,7E,11Z,14Z)-OH(9)); PA(24:1(15Z)/20:4(5Z,8Z,10E,14Z)-OH(12S)); PA(24:1(15Z)/20:4(5Z,8Z,11Z,13E)+=O(15)); PA(24:1(15Z)/20:4(5Z,8Z,11Z,13E)-OH(15S)); PA(24:1(15Z)/20:4(5Z,8Z,11Z,14Z)); PA(24:1(15Z)/20:4(5Z,8Z,11Z,14Z)-OH(16R)); PA(24:1(15Z)/20:4(5Z,8Z,11Z,14Z)-OH(17)); PA(24:1(15Z)/20:4(5Z,8Z,11Z,14Z)-OH(18R)); PA(24:1(15Z)/20:4(5Z,8Z,11Z,14Z)-OH(19S)); PA(24:1(15Z)/20:4(5Z,8Z,11Z,14Z)-OH(20)); PA(24:1(15Z)/20:4(6E,8Z,11Z,13E)-2OH(5S,15S)); PA(24:1(15Z)/20:4(6E,8Z,11Z,14Z)+=O(5)); PA(24:1(15Z)/20:4(6E,8Z,11Z,14Z)-OH(5S)); PA(24:1(15Z)/20:4(6Z,8E,10E,14Z)-2OH(5S,12R)); PA(24:1(15Z)/20:4(7E,9E,11Z,13E)-3OH(5S,6R,15S)); PA(24:1(15Z)/20:4(8Z,11Z,14Z,17Z)); PA(24:1(15Z)/20:4(8Z,11Z,14Z,17Z)-2OH(5S,6R)); PA(24:1(15Z)/20:5(5Z,8Z,10E,14Z,17Z)-OH(12)); PA(24:1(15Z)/20:5(5Z,8Z,11Z,14Z,16E)-OH(18)); PA(24:1(15Z)/20:5(5Z,8Z,11Z,14Z,16E)-OH(18R)); PA(24:1(15Z)/20:5(5Z,8Z,11Z,14Z,17Z)); PA(24:1(15Z)/20:5(6E,8Z,11Z,14Z,17Z)-OH(5)); PA(24:1(15Z)/20:5(7Z,9Z,11E,13E,17Z)-3OH(5,6,15)); PA(24:1(15Z)/22:0); PA(24:1(15Z)/22:1(13Z)); PA(24:1(15Z)/22:2(13Z,16Z)); PA(24:1(15Z)/22:4(7Z,10Z,13Z,16Z)); PA(24:1(15Z)/22:5(4Z,7Z,10Z,13Z,16Z)); PA(24:1(15Z)/22:5(4Z,7Z,10Z,13Z,19Z)-O(16,17)); PA(24:1(15Z)/22:5(7Z,10Z,13Z,16Z,19Z)); PA(24:1(15Z)/22:6(4Z,7Z,10Z,12E,16Z,19Z)-OH(14)); PA(24:1(15Z)/22:6(4Z,7Z,10Z,13E,15E,19Z)-OH(17)); PA(24:1(15Z)/22:6(4Z,7Z,10Z,13Z,16Z,19Z)); PA(24:1(15Z)/22:6(4Z,7Z,11E,13Z,15E,19Z)-2OH(10S,17)); PA(24:1(15Z)/22:6(4Z,8Z,10Z,13Z,16Z,19Z)-OH(7)); PA(24:1(15Z)/22:6(5Z,7Z,10Z,13Z,16Z,19Z)-OH(4)); PA(24:1(15Z)/22:6(5Z,8E,10Z,13Z,15E,19Z)-2OH(7S, 17S)); PA(24:1(15Z)/24:0); PA(24:1(15Z)/24:1(15Z)); PA(24:1(15Z)/5-iso PGF2VI); PA(24:1(15Z)/6 keto-PGF1alpha); PA(24:1(15Z)/LTE4); PA(24:1(15Z)/PGD1); PA(24:1(15Z)/PGD2); PA(24:1(15Z)/PGE1); PA(24:1(15Z)/PGE2); PA(24:1(15Z)/PGF1alpha); PA(24:1(15Z)/PGF2alpha); PA(24:1(15Z)/PGJ2); PA(24:1(15Z)/TXB2); PA(2:0/18:1(12Z)-2OH(9,10)); PA(2:0/18:1(12Z)-O(9S,10R)); PA(2:0/18:1(9Z)-O(12,13)); PA(2:0/18:2(10E,12Z)+=O(9)); PA(2:0/18:2(9Z,11E)+=O(13)); PA(2:0/18:3(10,12,15)-OH(9)); PA(2:0/18:3(9,11,15)-OH(13)); PA(2:0/20:3(5Z,11Z,14Z)-O(8,9)); PA(2:0/20:3(5Z,8Z,11Z)-O(14R,15S)); PA(2:0/20:3(5Z,8Z,14Z)-O(11S,12R)); PA(2:0/20:3(6,8,11)-OH(5)); PA(2:0/20:3(8Z,11Z,14Z)-2OH(5,6)); PA(2:0/20:3(8Z,11Z,14Z)-O(5,6)); PA(2:0/20:4(5E,8Z,12Z,14Z)-OH(11R)); PA(2:0/20:4(5Z,7E,11Z,14Z)-OH(9)); PA(2:0/20:4(5Z,8Z,10E,14Z)-OH(12S)); PA(2:0/20:4(5Z,8Z,11Z,13E)+=O(15)); PA(2:0/20:4(5Z,8Z,11Z,13E)-OH(15S)); PA(2:0/20:4(5Z,8Z,11Z,14Z)-OH(16R)); PA(2:0/20:4(5Z,8Z,11Z,14Z)-OH(17)); PA(2:0/20:4(5Z,8Z,11Z,14Z)-OH(18R)); PA(2:0/20:4(5Z,8Z,11Z,14Z)-OH(19S)); PA(2:0/20:4(5Z,8Z,11Z,14Z)-OH(20)); PA(2:0/20:4(6E,8Z,11Z,13E)-2OH(5S,15S)); PA(2:0/20:4(6E,8Z,11Z,14Z)+=O(5)); PA(2:0/20:4(6E,8Z,11Z,14Z)-OH(5S)); PA(2:0/20:4(6Z,8E,10E,14Z)-2OH(5S,12R)); PA(2:0/20:4(7E,9E,11Z,13E)-3OH(5S,6R,15S)); PA(2:0/20:5(5Z,8Z,10E,14Z,17Z)-OH(12)); PA(2:0/20:5(5Z,8Z,11Z,14Z,16E)-OH(18)); PA(2:0/20:5(5Z,8Z,11Z,14Z,16E)-OH(18R)); PA(2:0/20:5(6E,8Z,11Z,14Z,17Z)-OH(5)); PA(2:0/20:5(7Z,9Z,11E,13E,17Z)-3OH(5,6,15)); PA(2:0/22:5(4Z,7Z,10Z,13Z,19Z)-O(16,17)); PA(2:0/22:6(4Z,7Z,10Z,12E,16Z,19Z)-OH(14)); PA(2:0/22:6(4Z,7Z,10Z,13E,15E,19Z)-OH(17)); PA(2:0/22:6(4Z,7Z,11E,13Z,15E,19Z)-2OH(10S,17)); PA(2:0/22:6(4Z,8Z,10Z,13Z,16Z,19Z)-OH(7)); PA(2:0/22:6(5Z,7Z,10Z,13Z,16Z,19Z)-OH(4)); PA(2:0/22:6(5Z,8E,10Z,13Z,15E,19Z)-2OH(7S, 17S)); PA(2:0/5-iso PGF2VI); PA(2:0/6 keto-PGF1alpha); PA(2:0/LTE4); PA(2:0/PGD1); PA(2:0/PGD2); PA(2:0/PGE1); PA(2:0/PGE2); PA(2:0/PGF1alpha); PA(2:0/PGF2alpha); PA(2:0/PGJ2); PA(2:0/TXB2); PA(5-iso PGF2VI/10:0); PA(5-iso PGF2VI/12:0); PA(5-iso PGF2VI/13:0); PA(5-iso PGF2VI/14:0); PA(5-iso PGF2VI/14:1(9Z)); PA(5-iso PGF2VI/15:0); PA(5-iso PGF2VI/16:0); PA(5-iso PGF2VI/17:0); PA(5-iso PGF2VI/18:0)

Protein: 1-acylglycerol-3-phosphate O-acyltransferase 6 (Lysophosphatidic acid acyltransferase, zeta), isoform CRA_b (gene AGPAT6, UniProt Q2TU73, HMDBP09413, locus 8p11.21); also called SubName: Testis spermatogenesis apoptosis-related protein 7 (part 9 of 11)